RNA polymerase - Bifidobacterium longum subsp. infantis ATCC 15697 (Tokyo)
KEGG pathway blon03020
Organism: Bifidobacterium longum subsp. infantis ATCC 15697 (Tokyo) (Prokaryotes > Bacteria > Actinomycetota > Bifidobacterium)
Derived from the reference map by orthology, which does not show that the pathway is active here.
Class: Genetic Information Processing > Transcription

Genes:
BLIJ_2127: DNA-directed RNA polymerase beta subunit [K03043; EC 2.7.7.6]
BLIJ_2126: DNA-directed RNA polymerase beta' subunit [K03046; EC 2.7.7.6]
BLIJ_2284: DNA-directed RNA polymerase alpha subunit [K03040; EC 2.7.7.6]
BLIJ_2212: DNA-directed RNA polymerase omega subunit [K03060; EC 2.7.7.6]
